A KEGG organism pathway
Organism: Wolbachia endosymbiont of Chrysomya megacephala (Prokaryotes > Bacteria > Alphaproteobacteria > Wolbachia)
Derived from the reference map by orthology, which does not show that the pathway is active here.

Genes:
- CAI20_00090: endonuclease III [K10773; EC 3.2.2.-, 4.2.99.18]
- CAI20_02495: 3-methyladenine DNA glycosylase [K03652; EC 3.2.2.21]
- CAI20_02425: DNA-formamidopyrimidine glycosylase [K10563; EC 3.2.2.23, 4.2.99.18]
- CAI20_02240: DNA glycosylase [K21929; EC 3.2.2.27]
- CAI20_03125: exodeoxyribonuclease III [K01142; EC 3.1.11.2]
- CAI20_00510: single-stranded-DNA-specific exonuclease RecJ [K07462; EC 3.1.-.-]
- CAI20_05770: DNA ligase (NAD(+)) LigA [K01972; EC 6.5.1.2]

This pathway is Base excision repair - Wolbachia endosymbiont of Chrysomya megacephala.
KEGG pathway wem03410
Class: Genetic Information Processing > Replication and repair

Base excision repair (BER) is the predominant DNA damage repair pathway for the processing of small base lesions, derived from oxidation and alkylation damages. BER is normally defined as DNA repair initiated by lesion-specific DNA glycosylases and completed by either of the two sub-pathways: short-patch BER where only one nucleotide is replaced and long-patch BER where 2-13 nucleotides are replaced. Each sub-pathway of BER relies on the formation of protein complexes that assemble at the site of the DNA lesion and facilitate repair in a coordinated fashion. This process of complex formation appears to provide an increase in specificity and efficiency to the BER pathway, thereby facilitating the maintenance of genome integrity by preventing the accumulation of highly toxic repair intermediates.
